Path2Models BMID000000141491: Amino sugar and nucleotide sugar metabolism
Organism: Herminiimonas arsenicoxydans
30 reactions and 43 genes.
The model assigns no subsystems; reactions are grouped by the KEGG pathway of their KEGG reaction, so a group may be only a fragment of its pathway. Arrows are two-way because the pipeline did not curate directions.

1. UDP-glucose 4-epimerase, EC 5.1.3.2
   UDP-D-glucose(2-) <=> UDP-alpha-D-galactose  (intracellular)
   Genes: HEAR0726 or HEAR1132 or HEAR1137 or HEAR1147 or HEAR1149 or MetaCyc_GJCA_694_MONOMER or MetaCyc_GJCA_1089_MONOMER or MetaCyc_GJCA_1094_MONOMER or MetaCyc_GJCA_1104_MONOMER or MetaCyc_GJCA_1106_MONOMER

2. Phosphoenolpyruvate:UDP-N-acetyl-D-glucosamine 1-carboxyvinyl-transferase, EC 2.5.1.7
   UDP-N-acetyl-alpha-D-glucosamine(2-) + phosphoenolpyruvate <=> UDP-N-acetyl-3-O-(1-carboxylatovinyl)-alpha-D-glucosamine + phosphate  (intracellular)
   Genes: HEAR3071 or MetaCyc_GJCA_2961_MONOMER

3. UDP-N-acetylmuramate:NADP+ oxidoreductase, EC 1.1.1.158
   H(+) + NADH(2-) + UDP-N-acetyl-3-O-(1-carboxylatovinyl)-alpha-D-glucosamine <=> UDP-N-acetyl-alpha-D-muramate + NAD(+)  (intracellular)
   Genes: HEAR0866

4. CDP-4-dehydro-3,6-dideoxy-D-glucose:NAD+ 3-oxydoreductase, EC 1.17.1.1
   H(+) + NADH(2-) + CDP-4-dehydro-6-deoxy-D-glucose(2-) <=> CDP-4-dehydro-3,6-dideoxy-D-glucose(2-) + H2O + NAD(+)  (intracellular)
   Genes: HEAR0755

5. CDP-4-dehydro-3,6-dideoxy-D-glucose:NADP+ 3-oxydoreductase, EC 1.17.1.1
   H(+) + CDP-4-dehydro-6-deoxy-D-glucose(2-) + NADPH <=> CDP-4-dehydro-3,6-dideoxy-D-glucose(2-) + H2O + NADP(+)  (intracellular)
   Genes: HEAR0755

6. UDP-N-acetylmuramate:NADP+ oxidoreductase, EC 1.1.1.158
   H(+) + UDP-N-acetyl-3-O-(1-carboxylatovinyl)-alpha-D-glucosamine + NADPH <=> NADP(+) + UDP-N-acetyl-alpha-D-muramate  (intracellular)
   Genes: HEAR0866 or MetaCyc_GJCA_826_MONOMER

7. R07658, EC 1.1.1.305
   NAD(+) + UDP-alpha-D-glucuronate(3-) <=> NADH(2-) + CO(2) + UDP-beta-L-threo-pentopyranos-4-ulose(2-)  (intracellular)

8. R07659, EC 2.6.1.87
   UDP-4-amino-4-deoxy-beta-L-arabinose + 2-oxoglutarate <=> UDP-beta-L-threo-pentopyranos-4-ulose(2-) + L-glutamate  (intracellular)
   Genes: MetaCyc_GJCA_1078_MONOMER

9. L-glutamine:D-fructose-6-phosphate isomerase (deaminating), EC 2.6.1.16
   L-glutamine zwitterion + beta-D-fructofuranose 6-phosphate(2-) <=> 2-ammonio-2-deoxy-D-glucopyranose 6-phosphate(1-) + L-glutamate  (intracellular)
   Genes: HEAR3199 or MetaCyc_GJCA_3091_MONOMER

10. D-Glucosamine 1-phosphate 1,6-phosphomutase, EC 5.4.2.10, 5.4.2.2
   alpha-D-glucosamine 1-phosphate(1-) <=> 2-ammonio-2-deoxy-D-glucopyranose 6-phosphate(1-)  (intracellular)
   Genes: HEAR1172 or MetaCyc_GJCA_1128_MONOMER

11. D-glucosamine-6-phosphate aminohydrolase (ketol isomerizing), EC 3.5.99.6
   H2O + 2-ammonio-2-deoxy-D-glucopyranose 6-phosphate(1-) <=> NH4(+) + beta-D-fructofuranose 6-phosphate(2-)  (intracellular)
   Genes: HEAR3199

12. alpha-D-Glucose 6-phosphate ketol-isomerase, EC 5.3.1.9
   beta-D-fructofuranose 6-phosphate(2-) <=> alpha-D-glucose 6-phosphate(2-)  (intracellular)
   Genes: HEAR1085 or MetaCyc_GJCA_1042_MONOMER

13. alpha-D-Glucose 1-phosphate 1,6-phosphomutase, EC 5.4.2.10, 5.4.2.2, 5.4.2.5, 5.4.2.6, 5.4.2.8
   alpha-D-glucose 6-phosphate(2-) <=> alpha-D-glucose 1-phosphate(2-)  (intracellular)
   Genes: HEAR2721 or MetaCyc_GJCA_2621_MONOMER

14. UTP:alpha-D-glucose-1-phosphate uridylyltransferase, EC 2.7.7.9
   H(+) + diphosphate(3-) + UDP-D-glucose(2-) <=> H(+) + UTP (3-) + alpha-D-glucose 1-phosphate(2-)  (intracellular)
   Genes: HEAR1329 or MetaCyc_GJCA_1283_MONOMER

15. CTP:alpha-D-glucose-1-phosphate cytidylyltransferase, EC 2.7.7.33
   H(+) + diphosphate(3-) + CDP-D-glucose(2-) <=> H(+) + CTP(3-) + alpha-D-glucose 1-phosphate(2-)  (intracellular)
   Genes: HEAR1136 or MetaCyc_GJCA_1093_MONOMER

16. ATP:alpha-D-glucose-1-phosphate adenylyltransferase, EC 2.7.7.27
   H(+) + ATP + alpha-D-glucose 1-phosphate(2-) <=> diphosphate(3-) + ADP-D-glucose  (intracellular)
   Genes: MetaCyc_GJCA_695_MONOMER

17. GTP:alpha-D-mannose-1-phosphate guanylyltransferase, EC 2.7.7.13
   H(+) + GTP + alpha-D-mannose 1-phosphate(2-) <=> diphosphate(3-) + GDP-alpha-D-mannose  (intracellular)
   Genes: HEAR0727 or HEAR0728 or MetaCyc_GJCA_696_MONOMER

18. GDP:D-mannose-1-phosphate guanylyltransferase, EC 2.7.7.22
   H(+) + GDP-alpha-D-mannose + phosphate <=> H(+) + GDP(2-) + alpha-D-mannose 1-phosphate(2-)  (intracellular)
   Genes: HEAR0727 or HEAR0728 or MetaCyc_GJCA_696_MONOMER

19. D-mannose 6-phosphate 1,6-phosphomutase, EC 5.4.2.8
   alpha-D-mannose 1-phosphate(2-) <=> D-mannopyranose 6-phosphate(2-)  (intracellular)
   Genes: HEAR2721 or MetaCyc_GJCA_2621_MONOMER

20. D-mannose-6-phosphate aldose-ketose-isomerase, EC 5.3.1.8
   beta-D-fructofuranose 6-phosphate(2-) <=> D-mannopyranose 6-phosphate(2-)  (intracellular)
   Genes: HEAR0728 or MetaCyc_GJCA_696_MONOMER

21. UTP:N-acetyl-alpha-D-glucosamine-1-phosphate uridylyltransferase, EC 2.7.7.23
   H(+) + diphosphate(3-) + UDP-N-acetyl-alpha-D-glucosamine(2-) <=> H(+) + UTP (3-) + N-acetyl-alpha-D-glucosamine 1-phosphate(2-)  (intracellular)
   Genes: HEAR3196 or MetaCyc_GJCA_3088_MONOMER

22. Acetyl-CoA:D-glucosamine-1-phosphate N-acetyltransferase, EC 2.3.1.157
   H(+) + CoA + N-acetyl-alpha-D-glucosamine 1-phosphate(2-) <=> acetyl-CoA(4-) + alpha-D-glucosamine 1-phosphate(1-)  (intracellular)
   Genes: HEAR3196 or MetaCyc_GJCA_3088_MONOMER

23. phosphoenolpyruvate:N-acetyl-D-mannosamine C-(1-carboxyvinyl)transferase (phosphate-hydrolysing, 2-carboxy-2-oxoethyl-forming), EC 2.5.1.56, 4.1.3.19
   H2O + N-acetyl-alpha-D-mannosamine + phosphoenolpyruvate <=> N-acetylneuraminate + phosphate  (intracellular)
   Genes: HEAR1126

24. chitobiose N-acetylglucosaminohydrolase, EC 3.2.1.52
   N,N'-diacetylchitobiose + H2O <=> 2 N-acetyl-D-glucosamine  (intracellular)
   Genes: HEAR2058 or MetaCyc_GJCA_1981_MONOMER

25. Chitin amidohydrolase, EC 3.5.1.41
   H2O + chitin <=> acetate + chitosan  (intracellular)
   Genes: HEAR2877 or MetaCyc_GJCA_2771_MONOMER

26. CDPglucose 4,6-hydro-lyase, EC 4.2.1.45
   CDP-4-dehydro-6-deoxy-D-glucose(2-) + H2O <=> CDP-D-glucose(2-)  (intracellular)
   Genes: HEAR1134 or MetaCyc_GJCA_1091_MONOMER

27. phosphoenolpyruvate:N-acetyl-D-mannosamine-6-phosphate C-(1-carboxyvinyl)transferase (phosphate-hydrolysing, 2-carboxy-2-oxoethyl-forming), EC 2.5.1.56, 2.5.1.57
   N-acetyl-D-mannosamine-6-phosphate + H2O + phosphoenolpyruvate <=> N-acetylneuraminate-9-phosphate + phosphate  (intracellular)
   Genes: HEAR1126 or MetaCyc_GJCA_1083_MONOMER

28. N-acetylmuramate 6-phosphate hydro-lyase (N-acetyl-D-glucosamine 6-phosphate forming), EC 4.2.1.126
   (R)-lactate + N-acetyl-D-glucosamine 6-phosphate <=> N-acetyl-beta-muramate 6-phosphate + H2O  (intracellular)

29. UDP-N-acetyl-D-glucosamine 2-epimerase, EC 5.1.3.14
   UDP-N-acetyl-alpha-D-glucosamine(2-) <=> UDP-N-acetyl-alpha-D-mannosamine  (intracellular)
   Genes: MetaCyc_GJCA_1105_MONOMER

30. R07660, EC 2.1.2.13
   H(+) + UDP-4-deoxy-4-formamido-beta-L-arabinose + (6S)-5,6,7,8-tetrahydrofolate <=> UDP-4-amino-4-deoxy-beta-L-arabinose + 10-formyltetrahydrofolate(2-)  (intracellular)